AGORA2 Streptococcus agalactiae GB00999: Pentose phosphate pathway
Organism: Streptococcus agalactiae GB00999
19 reactions and 35 genes.

1. 5-dehydro-D-gluconate reductase (5DGLCNR), EC 1.1.1.69
   5-Dehydro-D-gluconate + H+ + NADPH <=> D-gluconate + NADP+  (cytosol)
   Genes: dhuD [WP_000139173.1]

2. Deoxyribokinase (DRBK), EC 2.7.1.15
   ATP + 2-deoxy-D-ribose => 2-deoxy-D-ribose 5-phosphate(2-) + ADP + H+  (cytosol)
   Genes: WP_000065863.1 or SAG0378_RS0109485

3. 2-Deoxy-D-ribose-5-phosphate acetaldehyde-lyase (DRPAr), EC 4.1.2.4
   2-deoxy-D-ribose 5-phosphate(2-) <=> Acetaldehyde + Glyceraldehyde 3-phosphate  (cytosol)
   Genes: SAG0378_RS0102345

4. 2-dehydro-3-deoxy-D-gluconate-6-phosphate (EDA_R), EC 4.1.2.14
   2-Dehydro-3-deoxy-D-gluconate 6-phosphate <=> Glyceraldehyde 3-phosphate + Pyruvate  (cytosol)
   Genes: 1154969.3.372_1.peg or 1154969.3.853_1.peg

5. Transaldolase (TALA), EC 2.2.1.2
   Glyceraldehyde 3-phosphate + Sedoheptulose 7-phosphate <=> D-Erythrose 4-phosphate + D-Fructose 6-phosphate  (cytosol)
   Genes: 1154969.3.1536_41.peg or 1154969.3.1612_41.peg

6. Sedoheptulose 1,7-bisphosphate D-glyceraldehyde-3-phosphate-lyase (FBA3), EC 4.1.2.13
   Sedoheptulose 1,7-bisphosphate <=> Dihydroxyacetone phosphate + D-Erythrose 4-phosphate  (cytosol)
   Genes: SAG0378_RS0109525

7. Transketolase (TKT2), EC 2.2.1.1
   D-Erythrose 4-phosphate + D-xylulose 5-phosphate(2-) <=> D-Fructose 6-phosphate + Glyceraldehyde 3-phosphate  (cytosol)
   Genes: 1154969.3.1535_42.peg or 1154969.3.1730_42.peg or 1154969.3.95_44.peg or 1154969.3.96_43.peg

8. Transketolase (TKT1), EC 2.2.1.1
   alpha-D-Ribose 5-phosphate + D-xylulose 5-phosphate(2-) <=> Glyceraldehyde 3-phosphate + Sedoheptulose 7-phosphate  (cytosol)
   Genes: 1154969.3.1535_42.peg or 1154969.3.1730_42.peg or 1154969.3.95_44.peg or 1154969.3.96_43.peg

9. ATPSedoheptulose 7-phosphate 1-phosphotransferase (PFK_3), EC 2.7.1.11
   ATP + Sedoheptulose 7-phosphate => ADP + H+ + Sedoheptulose 1,7-bisphosphate  (cytosol)
   Genes: SAG0378_RS0109190 or SAG0378_RS0102045

10. 2-Deoxy-D-Ribose 1-Phosphate 1, 5-Phosphomutase Ec:5.4.2.7 (r0570)
   2-Deoxy-D-ribose 1-phosphate <=> 2-deoxy-D-ribose 5-phosphate(2-)  (cytosol)
   Genes: SAG0378_RS0108495 or WP_000077187.1_B or WP_000077187.1_A or SAG0378_RS0102350 or WP_000708017.1 or SAG0378_RS0102355

11. ATP:Sedoheptulose 1-Phosphotransferase (HMR_9800), EC 2.7.1.3
   Sedoheptulose + ATP <=> Sedoheptulose 1-phosphate + ADP + H+  (cytosol)
   Genes: SAG0378_RS0109235

12. Phosphopentomutase (PPM), EC 5.4.2.-, 5.4.2.2, 5.4.2.7
   alpha-D-Ribose 1-phosphate <=> alpha-D-Ribose 5-phosphate  (cytosol)
   Genes: WP_000077187.1_A or SAG0378_RS0102355 or WP_000708017.1 or SAG0378_RS0102350 or SAG0378_RS0108495 or WP_000077187.1_B

13. Phosphoribosylpyrophosphate Synthetase (PRPPS), EC 2.7.6.1
   ATP + alpha-D-Ribose 5-phosphate <=> AMP + H+ + 5-Phospho-alpha-D-ribose 1-diphosphate  (cytosol)
   Genes: SAG0378_RS0108650 or SAG0378_RS0102805

14. Ribose-5-Phosphate Isomerase (RPI), EC 5.3.1.6
   alpha-D-Ribose 5-phosphate <=> D-ribulose 5-phosphate(2-)  (cytosol)
   Genes: 1154969.3.1670_39.peg

15. Ribulose 5-Phosphate 3-Epimerase (RPE), EC 5.1.3.1
   D-ribulose 5-phosphate(2-) <=> D-xylulose 5-phosphate(2-)  (cytosol)
   Genes: (SAG0378_RS0108035 or WP_000106178.1 or SAG0378_RS0107815) or (WP_000139159.1 or SAG0378_RS0108410)

16. D-Xylulose 5-phosphate D-glyceraldehyde-3-phosphate-lyase (XU5PG3PL), EC 4.1.2.22
   phosphate + D-xylulose 5-phosphate(2-) => Acetyl phosphate + Glyceraldehyde 3-phosphate + H2O  (cytosol)
   Genes: SAG0378_RS0108145 or WP_001288414.1

17. Ribokinase (RBK), EC 2.7.1.15
   ATP + D-ribose => ADP + H+ + alpha-D-Ribose 5-phosphate  (cytosol)
   Genes: WP_000065863.1 or SAG0378_RS0109485

18. D-Ribulokinase (RBK_D), EC 2.7.1.47
   ATP + D-ribulose => ADP + H+ + D-ribulose 5-phosphate(2-)  (cytosol)
   Genes: SAG0378_RS0105060 or WP_000280417.1

19. Xylulokinase (XYLK), EC 2.7.1.17
   ATP + D-xylulose => ADP + H+ + D-xylulose 5-phosphate(2-)  (cytosol)
   Genes: SAG0378_RS0108165